# Fatty acid biosynthesis - Streptomyces sp. RPA4-2
KEGG pathway srpz00061
Organism: Streptomyces sp. RPA4-2 (Prokaryotes > Bacteria > Actinomycetota > Streptomyces)
The steps and any description are KEGG's general ones. This genome's genes are matched to them by orthology.
Class: Metabolism > Lipid metabolism

## Fatty acid biosynthesis, initiation (module M00082, partly present)
(1) Acetyl-CoA <=> Malonyl-CoA. ATP + Acetyl-CoA + HCO3- <=> ADP + Orthophosphate + Malonyl-CoA (R00742, EC 6.4.1.2). Catalysed by acetyl-CoA/propionyl-CoA/long-chain acyl-CoA carboxylase, biotin carboxylase, biotin carboxyl carrier protein: HEP85_21115, HEP85_25145.
(2) Malonyl-CoA => Malonyl-[acyl-carrier protein]. Malonyl-CoA + Acyl-carrier protein <=> CoA + Malonyl-[acyl-carrier protein] (R01626, EC 2.3.1.39). Catalysed by [acyl-carrier-protein] S-malonyltransferase: fabD (HEP85_01350), HEP85_13385.
(3) From the substrate of step 1: Acetyl-CoA => Acetyl-[acyl-carrier protein]. Reaction R01624. No gene is listed for this step.
(4) Acetyl-[acyl-carrier protein] + Malonyl-[acyl-carrier protein] => Acetoacetyl-[acp]. Acetyl-[acyl-carrier protein] + Malonyl-[acyl-carrier protein] <=> Acetoacetyl-[acp] + CO2 + Acyl-carrier protein (R04355, EC 2.3.1.179). Catalysed by 3-oxoacyl-[acyl-carrier-protein] synthase II: HEP85_01315, HEP85_01330, fabF (HEP85_13400), HEP85_27065, HEP85_43840.
- Alternative to steps 3-4: Acetyl-CoA + Malonyl-[acyl-carrier protein] => Acetoacetyl-[acp]. Acetyl-CoA + Malonyl-[acyl-carrier protein] <=> Acetoacetyl-[acp] + CoA + CO2 (R10707, EC 2.3.1.180). Catalysed by 3-oxoacyl-[acyl-carrier-protein] synthase III: HEP85_00960, HEP85_01310, HEP85_03145, HEP85_13390, HEP85_32205.

## Further reactions
- Acetoacetyl-[acp] <=> (3R)-3-Hydroxybutanoyl-[acyl-carrier protein]. (3R)-3-Hydroxybutanoyl-[acyl-carrier protein] + NADP+ <=> Acetoacetyl-[acp] + NADPH + H+ (R04533, EC 1.1.1.100). Catalysed by 3-oxoacyl-[acyl-carrier protein] reductase: HEP85_01340, HEP85_01885, HEP85_03030, fabG (HEP85_07415), fabG (HEP85_10025), HEP85_10155, HEP85_18050, HEP85_29255, HEP85_42440, HEP85_42750, HEP85_42895.
- (3R)-3-Hydroxybutanoyl-[acyl-carrier protein] <=> But-2-enoyl-[acyl-carrier protein]. (3R)-3-Hydroxybutanoyl-[acyl-carrier protein] <=> But-2-enoyl-[acyl-carrier protein] + H2O (R04428, EC 4.2.1.59). Catalysed by 3-hydroxyacyl-[acyl-carrier-protein] dehydratase: HEP85_01325, HEP85_01335.
- Butyryl-[acp] + Malonyl-[acyl-carrier protein] => 3-Oxohexanoyl-[acp]. Butyryl-[acp] + Malonyl-[acyl-carrier protein] <=> 3-Oxohexanoyl-[acp] + CO2 + Acyl-carrier protein (R04952, EC 2.3.1.179). Catalysed by 3-oxoacyl-[acyl-carrier-protein] synthase II: HEP85_01315, HEP85_01330, fabF, HEP85_27065, HEP85_43840.
- 3-Oxohexanoyl-[acp] <=> (3R)-3-Hydroxyhexanoyl-[acyl-carrier protein]. (3R)-3-Hydroxyhexanoyl-[acyl-carrier protein] + NADP+ <=> 3-Oxohexanoyl-[acp] + NADPH + H+ (R04953, EC 1.1.1.100). Catalysed by 3-oxoacyl-[acyl-carrier protein] reductase: HEP85_01340, HEP85_01885, HEP85_03030, fabG, HEP85_10155, HEP85_18050, HEP85_29255, HEP85_42440, HEP85_42750, HEP85_42895.
- (3R)-3-Hydroxyhexanoyl-[acyl-carrier protein] <=> trans-Hex-2-enoyl-[acp]. (3R)-3-Hydroxyhexanoyl-[acyl-carrier protein] <=> trans-Hex-2-enoyl-[acp] + H2O (R04954, EC 4.2.1.59). Catalysed by 3-hydroxyacyl-[acyl-carrier-protein] dehydratase: HEP85_01325, HEP85_01335.
- Hexanoyl-[acp] + Malonyl-[acyl-carrier protein] => 3-Oxooctanoyl-[acp]. Hexanoyl-[acp] + Malonyl-[acyl-carrier protein] <=> 3-Oxooctanoyl-[acp] + CO2 + Acyl-carrier protein (R04957, EC 2.3.1.179). Catalysed by 3-oxoacyl-[acyl-carrier-protein] synthase II: HEP85_01315, HEP85_01330, fabF, HEP85_27065, HEP85_43840.
- 3-Oxooctanoyl-[acp] <=> (3R)-3-Hydroxyoctanoyl-[acyl-carrier protein]. (3R)-3-Hydroxyoctanoyl-[acyl-carrier protein] + NADP+ <=> 3-Oxooctanoyl-[acp] + NADPH + H+ (R04536, EC 1.1.1.100). Catalysed by 3-oxoacyl-[acyl-carrier protein] reductase: HEP85_01340, HEP85_01885, HEP85_03030, fabG, HEP85_10155, HEP85_18050, HEP85_29255, HEP85_42440, HEP85_42750, HEP85_42895.
- (3R)-3-Hydroxyoctanoyl-[acyl-carrier protein] <=> trans-Oct-2-enoyl-[acp]. (3R)-3-Hydroxyoctanoyl-[acyl-carrier protein] <=> trans-Oct-2-enoyl-[acp] + H2O (R04537, EC 4.2.1.59). Catalysed by 3-hydroxyacyl-[acyl-carrier-protein] dehydratase: HEP85_01325, HEP85_01335.
- Octanoyl-[acp] + Malonyl-[acyl-carrier protein] => 3-Oxodecanoyl-[acp]. Octanoyl-[acp] + Malonyl-[acyl-carrier protein] <=> 3-Oxodecanoyl-[acp] + CO2 + Acyl-carrier protein (R04960, EC 2.3.1.179). Catalysed by 3-oxoacyl-[acyl-carrier-protein] synthase II: HEP85_01315, HEP85_01330, fabF, HEP85_27065, HEP85_43840.
- 3-Oxodecanoyl-[acp] <=> (3R)-3-Hydroxydecanoyl-[acyl-carrier protein]. (3R)-3-Hydroxydecanoyl-[acyl-carrier protein] + NADP+ <=> 3-Oxodecanoyl-[acp] + NADPH (R04534, EC 1.1.1.100). Catalysed by 3-oxoacyl-[acyl-carrier protein] reductase: HEP85_01340, HEP85_01885, HEP85_03030, fabG, HEP85_10155, HEP85_18050, HEP85_29255, HEP85_42440, HEP85_42750, HEP85_42895.
- (3R)-3-Hydroxydecanoyl-[acyl-carrier protein] <=> trans-Dec-2-enoyl-[acp]. (3R)-3-Hydroxydecanoyl-[acyl-carrier protein] <=> trans-Dec-2-enoyl-[acp] + H2O (R04535, EC 4.2.1.59). Catalysed by 3-hydroxyacyl-[acyl-carrier-protein] dehydratase: HEP85_01325, HEP85_01335.
- Decanoyl-[acp] + Malonyl-[acyl-carrier protein] => 3-Oxododecanoyl-[acp]. Decanoyl-[acp] + Malonyl-[acyl-carrier protein] <=> 3-Oxododecanoyl-[acp] + CO2 + Acyl-carrier protein (R04963, EC 2.3.1.179). Catalysed by 3-oxoacyl-[acyl-carrier-protein] synthase II: HEP85_01315, HEP85_01330, fabF, HEP85_27065, HEP85_43840.
- 3-Oxododecanoyl-[acp] <=> (3R)-3-Hydroxydodecanoyl-[acyl-carrier protein]. (3R)-3-Hydroxydodecanoyl-[acyl-carrier protein] + NADP+ <=> 3-Oxododecanoyl-[acp] + NADPH + H+ (R04964, EC 1.1.1.100). Catalysed by 3-oxoacyl-[acyl-carrier protein] reductase: HEP85_01340, HEP85_01885, HEP85_03030, fabG, HEP85_10155, HEP85_18050, HEP85_29255, HEP85_42440, HEP85_42750, HEP85_42895.
- (3R)-3-Hydroxydodecanoyl-[acyl-carrier protein] <=> trans-Dodec-2-enoyl-[acp]. (3R)-3-Hydroxydodecanoyl-[acyl-carrier protein] <=> trans-Dodec-2-enoyl-[acp] + H2O (R04965, EC 4.2.1.59). Catalysed by 3-hydroxyacyl-[acyl-carrier-protein] dehydratase: HEP85_01325, HEP85_01335.
- Dodecanoyl-[acyl-carrier protein] + Malonyl-[acyl-carrier protein] => 3-Oxotetradecanoyl-[acp]. Dodecanoyl-[acyl-carrier protein] + Malonyl-[acyl-carrier protein] <=> 3-Oxotetradecanoyl-[acp] + CO2 + Acyl-carrier protein (R04726, EC 2.3.1.179). Catalysed by 3-oxoacyl-[acyl-carrier-protein] synthase II: HEP85_01315, HEP85_01330, fabF, HEP85_27065, HEP85_43840.
- 3-Oxotetradecanoyl-[acp] <=> (3R)-3-Hydroxytetradecanoyl-[acyl-carrier protein]. (3R)-3-Hydroxytetradecanoyl-[acyl-carrier protein] + NADP+ <=> 3-Oxotetradecanoyl-[acp] + NADPH + H+ (R04566, EC 1.1.1.100). Catalysed by 3-oxoacyl-[acyl-carrier protein] reductase: HEP85_01340, HEP85_01885, HEP85_03030, fabG, HEP85_10155, HEP85_18050, HEP85_29255, HEP85_42440, HEP85_42750, HEP85_42895.
- (3R)-3-Hydroxytetradecanoyl-[acyl-carrier protein] <=> trans-Tetradec-2-enoyl-[acp]. (3R)-3-Hydroxytetradecanoyl-[acyl-carrier protein] <=> trans-Tetradec-2-enoyl-[acp] + H2O (R04568, EC 4.2.1.59). Catalysed by 3-hydroxyacyl-[acyl-carrier-protein] dehydratase: HEP85_01325, HEP85_01335.
- Tetradecanoyl-[acp] + Malonyl-[acyl-carrier protein] => 3-Oxohexadecanoyl-[acp]. Tetradecanoyl-[acp] + Malonyl-[acyl-carrier protein] <=> 3-Oxohexadecanoyl-[acp] + CO2 + Acyl-carrier protein (R04968, EC 2.3.1.179). Catalysed by 3-oxoacyl-[acyl-carrier-protein] synthase II: HEP85_01315, HEP85_01330, fabF, HEP85_27065, HEP85_43840.
- 3-Oxohexadecanoyl-[acp] <=> (3R)-3-Hydroxypalmitoyl-[acyl-carrier protein]. (3R)-3-Hydroxypalmitoyl-[acyl-carrier protein] + NADP+ <=> 3-Oxohexadecanoyl-[acp] + NADPH + H+ (R04543, EC 1.1.1.100). Catalysed by 3-oxoacyl-[acyl-carrier protein] reductase: HEP85_01340, HEP85_01885, HEP85_03030, fabG, HEP85_10155, HEP85_18050, HEP85_29255, HEP85_42440, HEP85_42750, HEP85_42895.
- (3R)-3-Hydroxypalmitoyl-[acyl-carrier protein] <=> trans-Hexadec-2-enoyl-[acp]. (3R)-3-Hydroxypalmitoyl-[acyl-carrier protein] <=> trans-Hexadec-2-enoyl-[acp] + H2O (R04544, EC 4.2.1.59). Catalysed by 3-hydroxyacyl-[acyl-carrier-protein] dehydratase: HEP85_01325, HEP85_01335.
- Hexadecanoic acid => Palmitoyl-CoA. ATP + Hexadecanoic acid + CoA <=> AMP + Palmitoyl-CoA + Diphosphate (R01280, EC 6.2.1.3). Catalysed by long-chain-fatty-acid---CoA ligase: HEP85_01385, HEP85_04505, HEP85_09320, HEP85_11930, HEP85_14075, HEP85_15145, HEP85_23400, HEP85_32120.
- Acyl-[acyl-carrier protein] + Malonyl-[acyl-carrier protein] => 3-Oxoacyl-[acyl-carrier protein]. Acyl-[acyl-carrier protein] + Malonyl-[acyl-carrier protein] <=> 3-Oxoacyl-[acyl-carrier protein] + CO2 + Acyl-carrier protein (R02768, EC 2.3.1.179). Catalysed by 3-oxoacyl-[acyl-carrier-protein] synthase II: HEP85_01315, HEP85_01330, fabF, HEP85_27065, HEP85_43840.
- 3-Oxoacyl-[acyl-carrier protein] <=> (3R)-3-Hydroxyacyl-[acyl-carrier protein]. (3R)-3-Hydroxyacyl-[acyl-carrier protein] + NADP+ <=> 3-Oxoacyl-[acyl-carrier protein] + NADPH + H+ (R02767, EC 1.1.1.100). Catalysed by 3-oxoacyl-[acyl-carrier protein] reductase: HEP85_01340, HEP85_01885, HEP85_03030, fabG, HEP85_10155, HEP85_18050, HEP85_29255, HEP85_42440, HEP85_42750, HEP85_42895.
- (3R)-3-Hydroxyacyl-[acyl-carrier protein] <=> trans-2,3-Dehydroacyl-[acyl-carrier protein]. (3R)-3-Hydroxyacyl-[acyl-carrier protein] <=> trans-2,3-Dehydroacyl-[acyl-carrier protein] + H2O (R10208, EC 4.2.1.59). Catalysed by 3-hydroxyacyl-[acyl-carrier-protein] dehydratase: HEP85_01325, HEP85_01335.
- Hexadecanoyl-[acp] + Malonyl-[acyl-carrier protein] => 3-Oxostearoyl-[acp]. Hexadecanoyl-[acp] + Malonyl-[acyl-carrier protein] <=> 3-Oxostearoyl-[acp] + Acyl-carrier protein + CO2 (R07762, EC 2.3.1.179). Catalysed by 3-oxoacyl-[acyl-carrier-protein] synthase II: HEP85_01315, HEP85_01330, fabF, HEP85_27065, HEP85_43840.
- 3-Oxostearoyl-[acp] <=> (3R)-3-Hydroxyoctadecanoyl-[acyl-carrier protein]. 3-Oxostearoyl-[acp] + NADPH + H+ <=> (3R)-3-Hydroxyoctadecanoyl-[acyl-carrier protein] + NADP+ (R07763, EC 1.1.1.100). Catalysed by 3-oxoacyl-[acyl-carrier protein] reductase: HEP85_01340, HEP85_01885, HEP85_03030, fabG, HEP85_10155, HEP85_18050, HEP85_29255, HEP85_42440, HEP85_42750, HEP85_42895.
- (3R)-3-Hydroxyoctadecanoyl-[acyl-carrier protein] <=> (2E)-Octadecenoyl-[acp]. (3R)-3-Hydroxyoctadecanoyl-[acyl-carrier protein] <=> (2E)-Octadecenoyl-[acp] + H2O (R07764, EC 2.3.1.-, 4.2.1.-). Catalysed by 3-hydroxyacyl-[acyl-carrier-protein] dehydratase: HEP85_01325, HEP85_01335.
- Octadecanoyl-[acyl-carrier protein] => Oleoyl-[acyl-carrier protein]. Octadecanoyl-[acyl-carrier protein] + 2 Reduced ferredoxin + Oxygen + 2 H+ <=> Oleoyl-[acyl-carrier protein] + 2 Oxidized ferredoxin + 2 H2O (R03370, EC 1.14.19.2). Catalysed by acyl-[acyl-carrier protein] desaturase: HEP85_33170.
- Hexadecanoyl-[acp] => Hexadecenoyl-[acyl-carrier protein]. Hexadecanoyl-[acp] + 2 Reduced ferredoxin + Oxygen + 2 H+ <=> Hexadecenoyl-[acyl-carrier protein] + 2 Oxidized ferredoxin + 2 H2O (R08161, EC 1.14.19.2). Catalysed by acyl-[acyl-carrier protein] desaturase: HEP85_33170.
- Long-chain fatty acid => Long-chain acyl-CoA. ATP + Long-chain fatty acid + CoA <=> AMP + Diphosphate + Long-chain acyl-CoA (R00390, EC 6.2.1.3). Catalysed by long-chain-fatty-acid---CoA ligase: HEP85_01385, HEP85_04505, HEP85_09320, HEP85_11930, HEP85_14075, HEP85_15145, HEP85_23400, HEP85_32120.

## Other genes on the map
- HEP85_03140: acyl carrier protein [K02078]
- HEP85_13395: acyl carrier protein [K02078]
- HEP85_19965: acyl carrier protein [K02078]
- HEP85_30840: acyl carrier protein [K02078]
- HEP85_11350: SDR family oxidoreductase [K28220; EC 1.1.-.-]

## Modules complete in this genome
- beta-Oxidation, acyl-CoA synthesis (M00086)
